EMBL GEMs Rikenella microfusus DSM 15922: NAD Metabolism
Organism: Rikenella microfusus DSM 15922
4 reactions and 2 genes.
The model file names no subsystems; reactions are grouped by the subsystem or pathway that their identifiers have in BiGG, VMH, KEGG or MetaCyc, so a group may be only a fragment of its pathway.

1. Nicotinate-mononucleotide adenylyltransferase (NADS2), EC 6.3.5.1
   ATP + Deamino-NAD+ + L-Glutamine + H2O -> AMP + L-Glutamate + H+ + Nicotinamide adenine dinucleotide + Diphosphate  (cytosol)
   Genes: nadE

2. Purine nucleoside phosphorylase (PNP), EC 2.4.2.1
   Phosphate + N Ribosylnicotinamide C11H15N2O5 <-> H+ + Nicotinamide + Alpha-D-Ribose 1-phosphate  (cytosol)
   Genes: RIKMI_RS0105305

3. Nucleotide phosphatase (NP1), EC 2.4.2.1
   H+ + Nicotinate + Alpha-D-Ribose 1-phosphate -> Phosphate + Nicotinate D-ribonucleoside  (cytosol)
   Genes: RIKMI_RS0105305

4. Nicotinate D-ribonucleotide synthase (ATP) (NICRNS), EC 2.7.1.173
   ATP + Nicotinate D-ribonucleoside -> ADP + H+ + Nicotinate D-ribonucleotide  (cytosol)

Genes: nadE, RIKMI_RS0105305